Threonine and Lysine Metabolism in an organism or community that the file does not name
Subsystem of E. coli iJR904 (bioasp/meneco-pp), a genome-scale metabolic model of an organism or community that the file does not name. It holds 11 reactions.
The model file names no subsystems; reactions are grouped by the subsystem or pathway that their identifiers have in BiGG, VMH, KEGG or MetaCyc, so a group may be only a fragment of its pathway.

1. Aspartate-semialdehyde dehydrogenase, EC 1.2.1.11
   L-Aspartate 4-semialdehyde + NADP+ + Phosphate ⇌ H+ + NADPH + 4-Phospho-L-aspartate  (cytosol)

2. Aspartate kinase, EC 2.7.2.4
   asp-L + ATP C10H12N5O13P3 ⇌ ADP C10H12N5O10P2 + 4-Phospho-L-aspartate  (cytosol)

3. Dihydrodipicolinate synthase
   L-Aspartate 4-semialdehyde + Pyruvate → 2,3-Dihydrodipicolinate + H+ + 2 H2O  (cytosol)

4. Dihydrodipicolinate reductase (NADPH), EC 1.3.1.26
   2,3-Dihydrodipicolinate + H+ + NADPH → NADP+ + 2,3,4,5-Tetrahydrodipicolinate  (cytosol)

5. Tetrahydrodipicolinate succinylase, EC 2.3.1.117
   H2O + Succinyl-CoA + 2,3,4,5-Tetrahydrodipicolinate → N-Succinyl-2-L-amino-6-oxoheptanedioate + CoA  (cytosol)

6. Succinyldiaminopimelate transaminase, EC 2.6.1.17
   2-Oxoglutarate + N-Succinyl-LL-2,6-diaminoheptanedioate ⇌ glu-L + N-Succinyl-2-L-amino-6-oxoheptanedioate  (cytosol)

7. Homoserine kinase, EC 2.7.1.39
   ATP C10H12N5O13P3 + hom-L → ADP C10H12N5O10P2 + H+ + O-Phospho-L-homoserine  (cytosol)

8. Threonine synthase, EC 4.2.3.1
   H2O + O-Phospho-L-homoserine → thr-L + Phosphate  (cytosol)

9. Lysine decarboxylase, EC 4.1.1.18
   H+ + lys-L → CO2 + 1,5-Diaminopentane  (cytosol)

10. Succinyl-diaminopimelate desuccinylase, EC 3.5.1.18
   H2O + N-Succinyl-LL-2,6-diaminoheptanedioate → Succinate + 26dap-LL  (cytosol)

11. Diaminopimelate epimerase, EC 5.1.1.7
   26dap-LL ⇌ Meso-2,6-Diaminoheptanedioate  (cytosol)